Amino sugar and nucleotide sugar metabolism in Brachyspira pilosicoli (strain ATCC BAA-1826 / 95/1000)
Subsystem of Path2Models BMID000000140433, a genome-scale metabolic model of Brachyspira pilosicoli (strain ATCC BAA-1826 / 95/1000). It holds 39 reactions and 57 genes.
The model assigns no subsystems; reactions are grouped by the KEGG pathway of their KEGG reaction, so a group may be only a fragment of its pathway. Arrows are two-way because the pipeline did not curate directions.

1. GDP-L-fucose:NADP+ 4-oxidoreductase (3,5-epimerizing) (MNXR2597_i), EC 1.1.1.271
   H(+) + GDP-4-dehydro-6-deoxy-alpha-D-mannose(2-) + NADPH ⇌ GDP-beta-L-fucose(2-) + NADP(+)  (intracellular)
   Genes: BP951000_RS07595 or MetaCyc_GHZ5_1535_MONOMER

2. UDP-N-acetylmuramate:NADP+ oxidoreductase (MNXR55988_i), EC 1.1.1.158
   H(+) + UDP-N-acetyl-3-O-(1-carboxylatovinyl)-alpha-D-glucosamine + NADPH ⇌ NADP(+) + UDP-N-acetyl-alpha-D-muramate  (intracellular)
   Genes: murB or BP951000_RS10625 or MetaCyc_GHZ5_749_MONOMER or MetaCyc_GHZ5_2148_MONOMER

3. UDP-N-acetylmuramate:NADP+ oxidoreductase (MNXR56251_i), EC 1.1.1.158
   H(+) + NADH(2-) + UDP-N-acetyl-3-O-(1-carboxylatovinyl)-alpha-D-glucosamine ⇌ UDP-N-acetyl-alpha-D-muramate + NAD(+)  (intracellular)
   Genes: murB or BP951000_RS10625

4. UDP-glucose:NAD+ 6-oxidoreductase (MNXR24865_i), EC 1.1.1.22
   H2O + UDP-D-glucose(2-) + 2 NAD(+) ⇌ 3 H(+) + 2 NADH(2-) + UDP-alpha-D-glucuronate(3-)  (intracellular)
   Genes: BP951000_RS01650 or MetaCyc_GHZ5_338_MONOMER

5. GDP-mannose 4,6-hydro-lyase (GDP-4-dehydro-6-deoxy-D-mannose-forming) (MNXR2783_i), EC 4.2.1.47
   H2O + GDP-4-dehydro-6-deoxy-alpha-D-mannose(2-) ⇌ GDP-alpha-D-mannose  (intracellular)
   Genes: gmd or MetaCyc_GHZ5_1536_MONOMER

6. GTP:alpha-D-mannose-1-phosphate guanylyltransferase (MNXR3412_i), EC 2.7.7.13
   H(+) + GTP + alpha-D-mannose 1-phosphate(2-) ⇌ diphosphate(3-) + GDP-alpha-D-mannose  (intracellular)
   Genes: BP951000_RS08445 or MetaCyc_GHZ5_1706_MONOMER

7. GDP:D-mannose-1-phosphate guanylyltransferase (MNXR55693_i), EC 2.7.7.22
   H(+) + GDP-alpha-D-mannose + phosphate ⇌ H(+) + GDP(2-) + alpha-D-mannose 1-phosphate(2-)  (intracellular)
   Genes: BP951000_RS08445 or MetaCyc_GHZ5_1706_MONOMER

8. D-mannose 6-phosphate 1,6-phosphomutase (MNXR4351_i), EC 5.4.2.8
   alpha-D-mannose 1-phosphate(2-) ⇌ D-mannopyranose 6-phosphate(2-)  (intracellular)
   Genes: glmM or MetaCyc_GHZ5_106_MONOMER

9. D-mannose-6-phosphate aldose-ketose-isomerase (MNXR35641_i), EC 5.3.1.8
   beta-D-fructofuranose 6-phosphate(2-) ⇌ D-mannopyranose 6-phosphate(2-)  (intracellular)
   Genes: BP951000_RS02435 or MetaCyc_GHZ5_494_MONOMER

10. ATP:alpha-D-glucose-1-phosphate adenylyltransferase (MNXR33815_i), EC 2.7.7.27
   H(+) + ATP + alpha-D-glucose 1-phosphate(2-) ⇌ diphosphate(3-) + ADP-D-glucose  (intracellular)
   Genes: BP951000_RS11375 or MetaCyc_GHZ5_2301_MONOMER

11. UTP:N-acetyl-alpha-D-glucosamine-1-phosphate uridylyltransferase (MNXR5200_i), EC 2.7.7.23
   H(+) + diphosphate(3-) + UDP-N-acetyl-alpha-D-glucosamine(2-) ⇌ H(+) + UTP (3-) + N-acetyl-alpha-D-glucosamine 1-phosphate(2-)  (intracellular)
   Genes: BP951000_RS01865 or MetaCyc_GHZ5_381_MONOMER

12. Acetyl-CoA:D-glucosamine-1-phosphate N-acetyltransferase (MNXR2417_i), EC 2.3.1.157
   H(+) + CoA + N-acetyl-alpha-D-glucosamine 1-phosphate(2-) ⇌ acetyl-CoA(4-) + alpha-D-glucosamine 1-phosphate(1-)  (intracellular)
   Genes: BP951000_RS01865 or MetaCyc_GHZ5_381_MONOMER

13. acetyl-CoA:D-glucosamine-6-phosphate N-acetyltransferase (MNXR375_i), EC 2.3.1.4
   H(+) + CoA + N-acetyl-D-glucosamine 6-phosphate ⇌ acetyl-CoA(4-) + 2-ammonio-2-deoxy-D-glucopyranose 6-phosphate(1-)  (intracellular)
   Genes: nagA

14. L-glutamine:D-fructose-6-phosphate isomerase (deaminating) (MNXR37162_i), EC 2.6.1.16
   L-glutamine zwitterion + beta-D-fructofuranose 6-phosphate(2-) ⇌ 2-ammonio-2-deoxy-D-glucopyranose 6-phosphate(1-) + L-glutamate  (intracellular)
   Genes: glmS or BP951000_RS00480 or BP951000_RS05830 or BP951000_RS07560 or MetaCyc_GHZ5_241_MONOMER

15. D-glucosamine-6-phosphate aminohydrolase (ketol isomerizing) (MNXR37125_i), EC 3.5.99.6
   H2O + 2-ammonio-2-deoxy-D-glucopyranose 6-phosphate(1-) ⇌ NH4(+) + beta-D-fructofuranose 6-phosphate(2-)  (intracellular)
   Genes: BP951000_RS00480 or BP951000_RS07560 or BP951000_RS05830 or glmS or MetaCyc_GHZ5_95_MONOMER or MetaCyc_GHZ5_1528_MONOMER

16. alpha-D-Glucose 6-phosphate ketol-isomerase (MNXR35757_i), EC 5.3.1.9
   beta-D-fructofuranose 6-phosphate(2-) ⇌ alpha-D-glucose 6-phosphate(2-)  (intracellular)
   Genes: BP951000_RS09850 or MetaCyc_GHZ5_1989_MONOMER

17. Protein-N(pai)-phosphohistidine:sugar N(pai)-phosphotransferase (MNXR15133_i), EC 2.7.1.69
   2 H(+) + alpha-D-glucose 6-phosphate(2-) + Protein histidine ⇌ D-glucopyranose + Protein N(pi)-phospho-L-histidine  (intracellular)
   Genes: BP951000_RS10550

18. Protein-N(pai)-phosphohistidine:sugar N(pai)-phosphotransferase (MNXR15098_i), EC 2.7.1.69
   2 H(+) + 2-ammonio-2-deoxy-D-glucopyranose 6-phosphate(1-) + Protein histidine ⇌ 2-ammonio-2-deoxy-D-glucopyranose + Protein N(pi)-phospho-L-histidine  (intracellular)
   Genes: BP951000_RS02885

19. Protein-N(pai)-phosphohistidine:sugar N(pai)-phosphotransferase (MNXR15961_i), EC 2.7.1.69
   2 H(+) + N-acetyl-D-glucosamine 6-phosphate + Protein histidine ⇌ N-acetyl-D-glucosamine + Protein N(pi)-phospho-L-histidine  (intracellular)
   Genes: nagE

20. D-Mannitol:NAD+ 2-oxidoreductase (MNXR54950_i), EC 5.-.-.-, 5.1.3.8
   N-acetyl-alpha-D-mannosamine ⇌ N-acetyl-D-glucosamine  (intracellular)
   Genes: BP951000_RS04495

21. chitobiose N-acetylglucosaminohydrolase (MNXR5635_i), EC 3.2.1.52
   N,N'-diacetylchitobiose + H2O ⇌ 2 N-acetyl-D-glucosamine  (intracellular)
   Genes: BP951000_RS03090

22. alpha-D-Glucose 1-phosphate 1,6-phosphomutase (MNXR34277_i), EC 5.4.2.10, 5.4.2.2, 5.4.2.5, 5.4.2.6, 5.4.2.8
   alpha-D-glucose 6-phosphate(2-) ⇌ alpha-D-glucose 1-phosphate(2-)  (intracellular)
   Genes: BP951000_RS05710 or MetaCyc_GHZ5_1159_MONOMER

23. UDP-glucose:alpha-D-galactose-1-phosphate uridylyltransferase (MNXR56013_i), EC 2.7.7.12
   alpha-D-galactose 1-phosphate(2-) + UDP-D-glucose(2-) ⇌ alpha-D-glucose 1-phosphate(2-) + UDP-alpha-D-galactose  (intracellular)
   Genes: BP951000_RS00455 or galT or MetaCyc_GHZ5_90_MONOMER or MetaCyc_GHZ5_737_MONOMER

24. UTP:alpha-D-glucose-1-phosphate uridylyltransferase (MNXR37123_i), EC 2.7.7.9
   H(+) + diphosphate(3-) + UDP-D-glucose(2-) ⇌ H(+) + UTP (3-) + alpha-D-glucose 1-phosphate(2-)  (intracellular)
   Genes: MetaCyc_GHZ5_1684_MONOMER

25. UTP:alpha-D-galactose-1-phosphate uridylyltransferase (MNXR55540_i), EC 2.7.7.10
   H(+) + diphosphate(3-) + UDP-alpha-D-galactose ⇌ H(+) + UTP (3-) + alpha-D-galactose 1-phosphate(2-)  (intracellular)
   Genes: BP951000_RS00455 or galT or MetaCyc_GHZ5_90_MONOMER or MetaCyc_GHZ5_737_MONOMER

26. ATP:D-galactose 1-phosphotransferase (MNXR32659_i), EC 2.7.1.6
   H(+) + alpha-D-galactose 1-phosphate(2-) + ADP ⇌ ATP + D-galactopyranose  (intracellular)
   Genes: galK or BP951000_RS06555

27. UDP-glucose 4-epimerase (MNXR55998_i), EC 5.1.3.2
   UDP-D-glucose(2-) ⇌ UDP-alpha-D-galactose  (intracellular)
   Genes: galE or MetaCyc_GHZ5_431_MONOMER

28. ATP:alpha-D-glucose 6-phosphotransferase (MNXR14890_i), EC 2.7.1.1, 2.7.1.2
   H(+) + alpha-D-glucose 6-phosphate(2-) + ADP ⇌ ATP + alpha-D-glucose  (intracellular)
   Genes: BP951000_RS08615

29. Polyphosphate:D-glucose 6-phosphotransferase (MNXR14977_i), EC 2.7.1.63
   an oligophosphate + alpha-D-glucose ⇌ an oligophosphate + alpha-D-glucose 6-phosphate(2-)  (intracellular)
   Genes: BP951000_RS08615

30. ATP:D-fructose 6-phosphotransferase (MNXR35952_i), EC 2.7.1.1, 2.7.1.4
   H(+) + ADP + beta-D-fructofuranose 6-phosphate(2-) ⇌ beta-D-fructofuranose + ATP  (intracellular)
   Genes: BP951000_RS10530

31. N-Acetyl-D-glucosamine-6-phosphate amidohydrolase (MNXR542_i), EC 3.5.1.25
   H2O + N-acetyl-D-glucosamine 6-phosphate ⇌ acetate + 2-ammonio-2-deoxy-D-glucopyranose 6-phosphate(1-)  (intracellular)
   Genes: nagA or MetaCyc_GHZ5_94_MONOMER

32. D-Glucosamine 1-phosphate 1,6-phosphomutase (MNXR4183_i), EC 5.4.2.10, 5.4.2.2
   alpha-D-glucosamine 1-phosphate(1-) ⇌ 2-ammonio-2-deoxy-D-glucopyranose 6-phosphate(1-)  (intracellular)
   Genes: MetaCyc_GHZ5_106_MONOMER

33. UDP-2-acetamido-3-amino-2,3-dideoxy-alpha-D-glucuronate:2-oxoglutarate aminotransferase (MNXR61391_i), EC 2.6.1.-, 2.6.1.98
   2-oxoglutarate + UDP-2-acetamido-3-amino-2,3-dideoxy-alpha-D-glucuronate ⇌ UDP-2-acetamido-2-deoxy-alpha-D-ribo-hex-3-uluronate + L-glutamate  (intracellular)
   Genes: BP951000_RS06965

34. Phosphoenolpyruvate:UDP-N-acetyl-D-glucosamine 1-carboxyvinyl-transferase (MNXR55980_i), EC 2.5.1.7
   UDP-N-acetyl-alpha-D-glucosamine(2-) + phosphoenolpyruvate ⇌ UDP-N-acetyl-3-O-(1-carboxylatovinyl)-alpha-D-glucosamine + phosphate  (intracellular)
   Genes: murA or MetaCyc_GHZ5_1278_MONOMER

35. N-Acetyl-D-glucosamine 6-phosphate 2-epimerase (MNXR55038_i), EC 5.1.3.9
   N-acetyl-D-glucosamine 6-phosphate ⇌ N-acetyl-D-mannosamine-6-phosphate  (intracellular)
   Genes: BP951000_RS10545 or MetaCyc_GHZ5_2132_MONOMER

36. phosphoenolpyruvate:N-acetyl-D-mannosamine-6-phosphate C-(1-carboxyvinyl)transferase (phosphate-hydrolysing, 2-carboxy-2-oxoethyl-forming) (MNXR54955_i), EC 2.5.1.56, 2.5.1.57
   N-acetyl-D-mannosamine-6-phosphate + H2O + phosphoenolpyruvate ⇌ N-acetylneuraminate-9-phosphate + phosphate  (intracellular)
   Genes: BP951000_RS05675

37. ATP:N-acyl-D-mannosamine 6-phosphotransferase (MNXR55039_i), EC 2.7.1.59, 2.7.1.60
   H(+) + N-acetyl-D-mannosamine-6-phosphate + ADP ⇌ ATP + N-acetyl-alpha-D-mannosamine  (intracellular)
   Genes: MetaCyc_GHZ5_1741_MONOMER

38. phosphoenolpyruvate:N-acetyl-D-mannosamine C-(1-carboxyvinyl)transferase (phosphate-hydrolysing, 2-carboxy-2-oxoethyl-forming) (MNXR59284_i), EC 2.5.1.56, 4.1.3.19
   H2O + N-acetyl-alpha-D-mannosamine + phosphoenolpyruvate ⇌ N-acetylneuraminate + phosphate  (intracellular)
   Genes: BP951000_RS05675

39. D-Mannitol:NAD+ 2-oxidoreductase (MNXR54958_i), EC 4.1.3.3
   pyruvate + N-acetyl-alpha-D-mannosamine ⇌ N-acetylneuraminate  (intracellular)
   Genes: BP951000_RS04515